Path2Models BMID000000142103: Valine, leucine and isoleucine biosynthesis
Organism: Pasteurella multocida subsp. multocida str. 3480
24 reactions and 13 genes.
The model assigns no subsystems; reactions are grouped by the KEGG pathway of their KEGG reaction, so a group may be only a fragment of its pathway. Arrows are two-way because the pipeline did not curate directions.

- H2O + citraconate(2-) <=> D-erythro-3-methylmalate(2-) in the intracellular. R03898 (EC 4.2.1.35), encoded by NT08PM_1447 or NT08PM_1448.
- NADH(2-) + CO(2) + 2-oxobutanoate <=> D-erythro-3-methylmalate(2-) + NAD(+) in the intracellular. (2R,3S)-3-methylmalate:NAD+ oxidoreductase (EC 1.1.1.85, 1.1.1.n5), encoded by NT08PM_1446.
- H(+) + NADH(2-) + (2S)-2-isopropyl-3-oxosuccinate(2-) <=> NAD(+) + (2R,3S)-3-isopropylmalate(2-) in the intracellular. 3-Isopropylmalate:NAD+ oxidoreductase (EC 1.1.1.85), encoded by NT08PM_1446.
- (2R,3S)-3-isopropylmalate(2-) <=> 2-isopropylmaleate(2-) + H2O in the intracellular. 3-Isopropylmalate hydro-lyase (EC 4.2.1.33), encoded by NT08PM_1447 or NT08PM_1448.
- (2S)-2-isopropylmalate(2-) <=> 2-isopropylmaleate(2-) + H2O in the intracellular. 2-Isopropylmalate hydro-lyase (EC 4.2.1.33), encoded by NT08PM_1447 or NT08PM_1448.
- H(+) + NADH(2-) + NH4(+) + 4-methyl-2-oxopentanoate <=> L-leucine zwitterion + H2O + NAD(+) in the intracellular. L-leucine:NAD+ oxidoreductase (deaminating) (EC 1.4.1.9), encoded by NT08PM_0734.
- 4-methyl-2-oxopentanoate + L-glutamate <=> L-leucine zwitterion + 2-oxoglutarate in the intracellular. L-Leucine:2-oxoglutarate aminotransferase (EC 2.6.1.42, 2.6.1.6, 2.6.1.67), encoded by NT08PM_0734.
- 3-methyl-2-oxobutanoate + L-glutamate <=> L-valine zwitterion + 2-oxoglutarate in the intracellular. L-Valine:2-oxoglutarate aminotransferase (EC 2.6.1.42, 2.6.1.6), encoded by NT08PM_0734 or NT08PM_1341.
- 2-oxoglutarate + L-isoleucine zwitterion <=> (S)-3-methyl-2-oxovalerate + L-glutamate in the intracellular. L-Isoleucine:2-oxoglutarate aminotransferase (EC 2.6.1.42, 2.6.1.67), encoded by NT08PM_0734.
- H2O + (S)-3-methyl-2-oxovalerate <=> (2R,3R)-2,3-dihydroxy-3-methylpentanoate in the intracellular. (R)-2,3-Dihydroxy-3-methylpentanoate hydro-lyase (EC 4.2.1.9), encoded by NT08PM_1962.
- H(+) + (R)-3-hydroxy-3-methyl-2-oxopentanoate + NADPH <=> (2R,3R)-2,3-dihydroxy-3-methylpentanoate + NADP(+) in the intracellular. (R)-2,3-Dihydroxy-3-methylpentanoate:NADP+ oxidoreductase (isomerizing) (EC 1.1.1.86), encoded by NT08PM_2181.
- H(+) + 3-hydroxy-3-methyl-2-oxobutanoate + NADPH <=> NADP(+) + 2,3-dihydroxy-3-methylbutanoate in the intracellular. (R)-2,3-Dihydroxy-3-methylbutanoate:NADP+ oxidoreductase (isomerizing) (EC 1.1.1.86), encoded by NT08PM_2181.
- 2,3-dihydroxy-3-methylbutanoate <=> H2O + 3-methyl-2-oxobutanoate in the intracellular. 2,3-Dihydroxy-3-methylbutanoate hydro-lyase (EC 4.2.1.9), encoded by NT08PM_1962.
- H2O + acetyl-CoA(4-) + 3-methyl-2-oxobutanoate <=> H(+) + CoA + (2S)-2-isopropylmalate(2-) in the intracellular. acetyl-CoA:3-methyl-2-oxobutanoate C-acetyltransferase (thioester-hydrolysing, carboxymethyl-forming) (EC 2.3.3.13, 4.1.3.12), encoded by NT08PM_1445.
- 3-methyl-2-oxobutanoate + L-alanine zwitterion <=> L-valine zwitterion + pyruvate in the intracellular. L-Valine:pyruvate aminotransferase (EC 2.6.1.66), encoded by NT08PM_1341 or NT08PM_0734.
- H(+) + 2-oxobutanoate + pyruvate <=> (S)-2-hydroxy-2-ethyl-3-oxobutanoate + CO(2) in the intracellular. pyruvate:2-oxobutanoate acetaldehydetransferase (decarboxylating) (EC 2.2.1.6, 4.1.3.18), encoded by NT08PM_0388 or NT08PM_0389 or NT08PM_1964 or NT08PM_1965.
- (S)-2-hydroxy-2-ethyl-3-oxobutanoate <=> (R)-3-hydroxy-3-methyl-2-oxopentanoate in the intracellular. (S)-2-Aceto-2-hydroxybutanoate:NADP+ oxidoreductase (isomerizing) (EC 1.1.1.86, 5.4.99.3), encoded by NT08PM_2181.
- H(+) + 2 pyruvate <=> CO(2) + 2-acetyllactate in the intracellular. pyruvate:pyruvate acetaldehydetransferase (decarboxylating) (EC 2.2.1.6, 4.1.3.18), encoded by NT08PM_0388 or NT08PM_0389 or NT08PM_1964 or NT08PM_1965.
- 3-hydroxy-3-methyl-2-oxobutanoate <=> 2-acetyllactate in the intracellular. 2-Acetolactate methylmutase (EC 1.1.1.86, 5.4.99.3), encoded by NT08PM_2181.
- H(+) + (2S)-2-isopropyl-3-oxosuccinate(2-) <=> CO(2) + 4-methyl-2-oxopentanoate in the intracellular. R01652 (EC 1.1.1.85), encoded by NT08PM_1446.
- H(+) + NADH(2-) + NH4(+) + 3-methyl-2-oxobutanoate <=> L-valine zwitterion + H2O + NAD(+) in the intracellular. L-Valine:NAD+ oxidoreductase(deaminating) (EC 1.4.1.23, 1.4.1.9), encoded by NT08PM_0734 or NT08PM_1341.
- H2O + L-isoleucine zwitterion + NAD(+) <=> H(+) + NADH(2-) + NH4(+) + (S)-3-methyl-2-oxovalerate in the intracellular. L-Isoleucine:NAD+ oxidoreductase(deaminating) (EC 1.4.1.9), encoded by NT08PM_0734.
- NH4(+) + 2-oxobutanoate <=> L-threonine zwitterion in the intracellular. L-threonine ammonia-lyase (2-oxobutanoate-forming) (EC 4.3.1.19), encoded by NT08PM_1961.
- H2O + citraconate(2-) <=> D-citramalate(2-) in the intracellular. (R)-2-Methylmalate hydro-lyase (EC 4.2.1.35), encoded by NT08PM_1447 or NT08PM_1448.